33025.13 (emmamglass/ProbioticsAndWomensHealth): Riboflavin metabolism
Organism: Phascolarctobacterium faecium
10 reactions and 9 genes.
The model file names no subsystems; reactions are grouped by the subsystem or pathway that their identifiers have in BiGG, VMH, KEGG or MetaCyc, so a group may be only a fragment of its pathway.
Gene identifiers with a prefix, such as agv:OJF2_09110, appear to be sequence matches in KEGG and can belong to other species.

1. 5-amino-6-(5-phosphoribitylamino)uracil phosphatase (rxn31834_c), EC 3.1.3.-, 3.1.3.104
   5-Amino-6--5-phosphoribitylaminouracil + H2O => Phosphate + 4--1-D-Ribitylamino-5-aminouracil  (cytosol)
   Genes: agv:OJF2_09110 or bse:Bsel_1521

2. 5-amino-6-(D-ribitylamino)uracil butanedionetransferase (rxn32021_c), EC 2.5.1.78
   4--1-D-Ribitylamino-5-aminouracil + 3-4-dihydroxy-2-butanone4-phosphate => 6-7-Dimethyl-8--1-D-ribityllumazine + 2 H2O + Phosphate + H+  (cytosol)
   Genes: pfac:PFJ30894_01611

3. 6,7-Dimethyl-8-(1-D-ribityl)lumazine:6,7-dimethyl-8-(1-D-ribityl) (rxn32591_c), EC 2.5.1.9
   H+ + 2 6-7-Dimethyl-8--1-D-ribityllumazine => Riboflavin + 4--1-D-Ribitylamino-5-aminouracil  (cytosol)
   Genes: pfac:PFJ30894_01609

4. ATP:riboflavin 5'-phosphotransferase (rxn32424_c), EC 2.7.1.26
   ATP + Riboflavin <=> ADP + FMN  (cytosol)
   Genes: pfac:PFJ30894_01574 or sbr:SY1_23010

5. Fmn Hydrolase (rxn38689_c), EC 3.1.3.-, 3.1.3.102, 3.1.3.2
   FMN + H2O => Riboflavin + Phosphate + H+  (cytosol)
   Genes: agv:OJF2_09110 or msv:Mesil_2351

6. ATP:FMN adenylyltransferase (rxn33129_c), EC 2.7.7.2
   ATP + FMN => PPi + FAD  (cytosol)
   Genes: pfac:PFJ30894_01574 or sbr:SY1_23010

7. 3,4-Dihydroxy-2-butanone 4-phosphate synthase (rxn32814_c), EC 4.1.99.12
   D-Ribulose5-phosphate => Formate + H+ + 3-4-dihydroxy-2-butanone4-phosphate  (cytosol)
   Genes: pfac:PFJ30894_01610

8. GTP 7,8-8,9-dihydrolase (diphosphate-forming) (rxn32287_c), EC 3.5.4.25
   3 H2O + GTP => 2,5-Diamino-6-(5'-phosphoribosylamino)-4-pyrimidineone + PPi + Formate + 3 H+  (cytosol)
   Genes: pfac:PFJ30894_01610

9. 2,5-Diamino-6-hydroxy-4-(5-phosphoribosylamino)-pyrimidine 2-aminohydrolase (rxn32932_c), EC 3.5.4.26
   H2O + H+ + 2,5-Diamino-6-(5'-phosphoribosylamino)-4-pyrimidineone => 5-Amino-6--5-phosphoribosylaminouracil + NH3  (cytosol)
   Genes: pfac:PFJ30894_01608

10. 5-Amino-6-(5-Phosphoribitylamino)Uracil:Nadp+ 1'-Oxidoreductase (rxn33143_c), EC 1.1.1.193
   NADP + 5-Amino-6--5-phosphoribitylaminouracil <=> NADPH + H+ + 5-Amino-6--5-phosphoribosylaminouracil  (cytosol)
   Genes: pfac:PFJ30894_01608

Genes: pfac:PFJ30894_01611, agv:OJF2_09110, bse:Bsel_1521, msv:Mesil_2351, pfac:PFJ30894_01574, sbr:SY1_23010, pfac:PFJ30894_01610, pfac:PFJ30894_01609, pfac:PFJ30894_01608